Cardiolipin Biosynthesis CL(i-13:0/i-22:0/i-19:0/a-15:0) (SMP0060414, PW061364)

Organism: Homo sapiens
Category: Disease

Description
Cardiolipin (CL) is an important component of the inner mitochondrial membrane where it constitutes about 20% of the total lipid composition. It is essential for the optimal function of numerous enzymes that are involved in mitochondrial energy metabolism. (Wikipedia) Cardiolipin biosynthesis occurs mainly in the mitochondria, but there also exists an alternative synthesis route for CDP-diacylglycerol that takes place in the endoplasmic reticulum. This second route may supplement this pathway. All membrane-localized enzymes are coloured dark green in the image. First, dihydroxyacetone phosphate (or glycerone phosphate) from glycolysis is used by the cytosolic enzyme glycerol-3-phosphate dehydrogenase [NAD(+)] to synthesize sn-glycerol 3-phosphate. Second, the mitochondrial outer membrane enzyme glycerol-3-phosphate acyltransferase esterifies an acyl-group to the sn-1 position of sn-glycerol 3-phosphate to form 1-acyl-sn-glycerol 3-phosphate (lysophosphatidic acid or LPA). Third, the enzyme 1-acyl-sn-glycerol-3-phosphate acyltransferase converts LPA into phosphatidic acid (PA or 1,2-diacyl-sn-glycerol 3-phosphate) by esterifying an acyl-group to the sn-2 position of the glycerol backbone. PA is then transferred to the inner mitochondrial membrane to continue cardiolipin synthesis. Fourth, magnesium-dependent phosphatidate cytidylyltransferase catalyzes the conversion of PA into CDP-diacylglycerol. Fifth, CDP-diacylglycerol--glycerol-3-phosphate 3-phosphatidyltransferase synthesizes phosphatidylglycerophosphate (PGP). Sixth, phosphatidylglycerophosphatase and protein-tyrosine phosphatase dephosphorylates PGP to form phosphatidylglycerol (PG). Last, cardiolipin synthase catalyzes the synthesis of cardiolipin by transferring a phosphatidyl group from a second CDP-diacylglycerol to PG. It requires a divalent metal cation cofactor. Newly synthesized cardiolipins undergo remodeling, a process carried out by the enzyme tafazzin. A mutated tafazzin gene disrupts this post-synthetic remodeling and causes Barth syndrome (BTHS), an X-linked human disease (PMID: 16973164). BTHS patients seem to lack acyl specificity and consequently, many potential cardiolipin species can exist (PMID: 16226238).

Reactions
1. NADH + Dihydroxyacetone phosphate + Hydrogen Ion => NAD + Glycerol 3-phosphate; catalysed by Glycerol-3-phosphate dehydrogenase [NAD(+)], cytoplasmic (GPD1)
2. Isotridecanoyl-CoA + Glycerol 3-phosphate => Coenzyme A + LPA(i-13:0/0:0); catalysed by Glycerol-3-phosphate acyltransferase 1, mitochondrial (GPAM)
3. LPA(i-13:0/0:0) + Isodocosanoyl-CoA => Coenzyme A + PA(i-13:0/i-22:0); catalysed by 1-acyl-sn-glycerol-3-phosphate acyltransferase epsilon (AGPAT5)
4. Cytidine triphosphate + PA(i-13:0/i-22:0) => CDP-DG(i-13:0/i-22:0) + Pyrophosphate; catalysed by Phosphatidate cytidylyltransferase 2 (CDS2); EC 2.7.7.41
5. CDP-DG(i-13:0/i-22:0) + Glycerol 3-phosphate => Cytidine monophosphate + PGP(i-13:0/i-22:0); catalysed by CDP-diacylglycerol--glycerol-3-phosphate 3-phosphatidyltransferase, mitochondrial (PGS1); EC 2.7.8.5
6. Water + PGP(i-13:0/i-22:0) => PG(i-13:0/i-22:0) + Phosphate; catalysed by Phosphatidylglycerophosphatase and protein-tyrosine phosphatase 1 (PTPMT1)
7. PG(i-13:0/i-22:0) + CDP-DG(i-19:0/a-15:0) => Cytidine monophosphate + CL(i-13:0/i-22:0/i-19:0/a-15:0); catalysed by Cardiolipin synthase (CRLS1)

Linked pathways
Glycolysis via Dihydroxyacetone phosphate

Proteins
Phosphatidate cytidylyltransferase 2 (CDS2, O95674); Cardiolipin synthase (CRLS1, Q9UJA2); CDP-diacylglycerol--glycerol-3-phosphate 3-phosphatidyltransferase, mitochondrial (PGS1, Q32NB8); Glycerol-3-phosphate acyltransferase 1, mitochondrial (GPAM, Q9HCL2); Glycerol-3-phosphate dehydrogenase [NAD(+)], cytoplasmic (GPD1, P21695); Phosphatidylglycerophosphatase and protein-tyrosine phosphatase 1 (PTPMT1, Q8WUK0); 1-acyl-sn-glycerol-3-phosphate acyltransferase epsilon (AGPAT5, Q9NUQ2)

Metabolites
CDP-DG(i-13:0/i-22:0); CDP-DG(i-19:0/a-15:0); CL(i-13:0/i-22:0/i-19:0/a-15:0); Coenzyme A; Cytidine monophosphate; Cytidine triphosphate; Dihydroxyacetone phosphate; Glycerol 3-phosphate; Hydrogen Ion; Isodocosanoyl-CoA; Isotridecanoyl-CoA; LPA(i-13:0/0:0); NAD; NADH; PA(i-13:0/i-22:0); PG(i-13:0/i-22:0); PGP(i-13:0/i-22:0); Phosphate; Pyrophosphate; Water

References
PMID 16678169, PMID 21173190, PMID 22409430, PMID 18238778, PMID 16460752, PMID 24549054, PMID 7772607, PMID 14702039, PMID 17974005